Citric Acid Cycle in Coxiella like endosymbiont CRt
Subsystem of EMBL GEMs Coxiella like endosymbiont CRt, a genome-scale metabolic model of Coxiella like endosymbiont CRt. It holds 11 reactions and 14 genes.
The model file names no subsystems; reactions are grouped by the subsystem or pathway that their identifiers have in BiGG, VMH, KEGG or MetaCyc, so a group may be only a fragment of its pathway.

reaction | equation | compartment | EC | gene rule | PMID
AKGDb: Oxoglutarate dehydrogenase (dihydrolipoamide S-succinyltransferase) | Coenzyme A + S Succinyldihydrolipoamide => Succinyl-CoA + Dihydrolipoamide | cytosol | 2.3.1.61 | WP_048875012.1 | -
SUCOAS: Succinyl-CoA synthetase (ADP-forming) | ATP + Coenzyme A + Succinate <=> ADP + Phosphate + Succinyl-CoA | cytosol | 6.2.1.5 | WP_048875013.1 and WP_048875763.1 | -
FUM: Fumarase | Fumarate + H2O <=> L-Malate | cytosol | 4.2.1.2 | WP_048875259.1 | -
MDH: Malate dehydrogenase | L-Malate + Nicotinamide adenine dinucleotide <=> H+ + Nicotinamide adenine dinucleotide - reduced + Oxaloacetate | cytosol | 1.1.1.37 | WP_048875202.1 | -
CS: Citrate synthase | Acetyl-CoA + H2O + Oxaloacetate => Citrate + Coenzyme A + H+ | cytosol | 2.3.3.3 | WP_048875007.1 | -
ACONT: Aconitase | Citrate <=> Isocitrate | cytosol | 4.2.1.3 | WP_048874863.1 | -
ACONTb: Aconitase (half-reaction B, Isocitrate hydro-lyase) | Cis-Aconitate + H2O <=> Isocitrate | cytosol | 4.2.1.3 | WP_048874863.1 | -
ICDHyr: Isocitrate dehydrogenase (NADP) | Isocitrate + Nicotinamide adenine dinucleotide phosphate <=> 2-Oxoglutarate + CO2 + Nicotinamide adenine dinucleotide phosphate - reduced | cytosol | 1.1.1.42 | WP_048875213.1 | -
AKGDH: 2-Oxogluterate dehydrogenase | 2-Oxoglutarate + Coenzyme A + Nicotinamide adenine dinucleotide => CO2 + Nicotinamide adenine dinucleotide - reduced + Succinyl-CoA | cytosol | 2.3.1.61 | WP_048875011.1 and WP_048875012.1 and WP_048875478.1 | -
ACONTa: Aconitase (half-reaction A, Citrate hydro-lyase) | Citrate <=> Cis-Aconitate + H2O | cytosol | 4.2.1.3 | WP_048874863.1 | -
SUCD1: Succinate dehydrogenase | Flavin adenine dinucleotide reduced + Fumarate => Flavin adenine dinucleotide oxidized + Succinate | cytosol | 1.3.5.1 | WP_048875008.1 and WP_048875009.1 and WP_048875010.1 and WP_082160405.1 | -

Genes: WP_048874863.1, WP_048875012.1, WP_048875011.1, WP_048875478.1, WP_048875007.1, WP_048875259.1, WP_048875213.1, WP_048875202.1, WP_048875008.1, WP_048875009.1, WP_048875010.1, WP_082160405.1, WP_048875013.1, WP_048875763.1